Degradation of aromatic compounds - Nitrosococcus watsonii
KEGG pathway nwa01220
Organism: Nitrosococcus watsonii (Prokaryotes > Bacteria > other Gammaproteobacteria > Nitrosococcus)
Projected from a reference pathway through KEGG orthologs, so not all of it need apply to this organism.
Class: Pathway map

Microorganisms are known to be capable of degrading diverse chemical substances including man-made chemicals in the environment that are mostly aromatic compounds. This diagram illustrates combination patterns of reaction modules for biodegradation of aromatic compounds, consisting of three main types of ring dihydroxylation modules, followed by meta- or ortho-cleavage modules, together with an optional preprocessing module for converting methyl group to carboxyl group on the aromatic ring.

## Reactions
Phenol => 4-Hydroxybenzoate. 4-Hydroxybenzoate <=> Phenol + CO2 (R01238, EC 4.1.1.61). Catalysed by flavin prenyltransferase: Nwat_2192.
epsilon-Caprolactone => 6-Hydroxyhexanoic acid. epsilon-Caprolactone + H2O <=> 6-Hydroxyhexanoic acid (R03751, EC 3.1.1.17). Catalysed by gluconolactonase: Nwat_2638.
1-Hydroxymethylnaphthalene => 1-Naphthaldehyde. 1-Hydroxymethylnaphthalene + NAD+ <=> 1-Naphthaldehyde + NADH + H+ (R06917, EC 1.1.1.1). Catalysed by S-(hydroxymethyl)glutathione dehydrogenase / alcohol dehydrogenase: Nwat_1687.
(2-Naphthyl)methanol => 2-Naphthaldehyde. (2-Naphthyl)methanol + NAD+ <=> 2-Naphthaldehyde + NADH + H+ (R06927, EC 1.1.1.1). Catalysed by S-(hydroxymethyl)glutathione dehydrogenase / alcohol dehydrogenase: Nwat_1687.
